Nitrotoluene degradation in an organism or community that the file does not name
Subsystem of HOT1A3_Union_nogap_model_SEED_model (wosnat/HOT1A3-model), a genome-scale metabolic model of an organism or community that the file does not name. It holds 3 reactions and 3 genes.
The model file names no subsystems; reactions are grouped by the subsystem or pathway that their identifiers have in BiGG, VMH, KEGG or MetaCyc, so a group may be only a fragment of its pathway.

1. rxn07807 (rxn07807_c0), EC 1.-.-.-
   2 NADH + 2 H+ + Trinitrotoluene <-> H2O + 2 NAD + 4-Hydroxylamino-2,6-dinitrotoluene  (cytosol_0)
   Genes: ACZ81_RS15435 or ACZ81_RS05795 or ACZ81_RS05655

2. rxn07804 (rxn07804_c0), EC 1.-.-.-
   2 NADPH + 2 H+ + Trinitrotoluene <-> H2O + 2 NADP + 4-Hydroxylamino-2,6-dinitrotoluene  (cytosol_0)
   Genes: ACZ81_RS05655 or ACZ81_RS05795 or ACZ81_RS15435

3. rxn07832 (rxn07832_c0), EC 1.-.-.-
   2 NADH + 2 H+ + Trinitrotoluene <-> H2O + 2 NAD + 2-Hydroxylamino-4,6-dinitrotoluene  (cytosol_0)
   Genes: ACZ81_RS05655 or ACZ81_RS05795 or ACZ81_RS15435